Serinicoccus-marinus (paromita98/RECONSTRUCTION-OF-GENOME-SCALE-METABOLIC-MODEL): toluene degradation to 2-hydroxypentadienoate I (via o-cresol)
Organism: Serinicoccus marinus
6 reactions.

reaction | equation | compartment | EC | gene rule | PMID
rxn00587_c0: Catechol:oxygen 2,3-oxidoreductase(decyclizing) | O2 + Catechol => H+ + 2-Hydroxymuconic semialdehyde | cytosol | 1.13.11.2 | - | -
rxn02861_c0: 3-Methylcatechol:oxygen 2,3-oxidoreductase(decyclizing) | O2 + 3-Methylcatechol => H+ + 2-Hydroxy-6-oxo-hept-2,4-dienoate | cytosol | 1.13.11.2 | - | -
rxn03607_c0: 4-Methylcatechol:oxygen 2,3-oxidoreductase(decyclizing) | O2 + 4-Methylcatechol => H+ + 2-Hydroxy-5-methyl-cis,cis-muconic semialdehyde | cytosol | 1.13.11.2 | - | -
rxn03704_c0: rxn03704 | O2 + 3-Vinylcatechol => H+ + 2-Hydroxy-6-oxoocta-2,4,7-trienoate | cytosol | 1.13.11.2 | - | -
rxn03706_c0: rxn03706 | O2 + 4-Chlorocatechol => H+ + 5-Chloro-2-hydroxymuconic semialdehyde | cytosol | 1.13.11.2 | - | -
rxn07602_c0: 2,3-dihydroxybenzenesulfonate 2,3-dioxygenase | H2O + O2 + 3-Sulfocatechol => 2 H+ + Sulfite + 2-Hydroxymuconate | cytosol | 1.13.11.2 | - | -